EMBL GEMs Brevibacillus borstelensis AK1: Threonine and Lysine Metabolism
Organism: Brevibacillus borstelensis AK1
14 reactions and 25 genes.
The model file names no subsystems; reactions are grouped by the subsystem or pathway that their identifiers have in BiGG, VMH, KEGG or MetaCyc, so a group may be only a fragment of its pathway.

reaction | equation | compartment | EC | gene rule | PMID
Aspartate kinase | L-Aspartate + ATP <-> 4-Phospho-L-aspartate + ADP | cytosol | 2.7.2.4 | dapG or ACPT9H_RS08470 or WP_003389108.1 | -
Aspartate-semialdehyde dehydrogenase | L-Aspartate 4-semialdehyde + NADP+ + Phosphate <-> 4-Phospho-L-aspartate + H+ + NADPH | cytosol | 1.2.1.11 | WP_003385827.1 | -
L-allo-threonine dehydrogenase | L-Allo-threonine + NADP+ <-> L-2-Amino-3-oxobutanoate + H+ + NADPH | cytosol | 1.1.1.381 | ACPT9H_RS19570 | -
Homoserine dehydrogenase (NADPH) | L-Homoserine + NADP+ <-> L-Aspartate 4-semialdehyde + H+ + NADPH | cytosol | 1.1.1.3 | WP_003386174.1 or ACPT9H_RS09120 or WP_003390462.1 | -
Dihydrodipicolinate synthase | L-Aspartate 4-semialdehyde + Pyruvate -> 2,3-Dihydrodipicolinate + H+ + 2 H2O | cytosol | - | dapA | -
Dihydrodipicolinate reductase (NADPH) | 2,3-Dihydrodipicolinate + H+ + NADPH -> NADP+ + 2,3,4,5-Tetrahydrodipicolinate | cytosol | 1.3.1.26 | WP_003387051.1 | -
Tetrahydrodipicolinate succinylase | H2O + Succinyl-CoA + 2,3,4,5-Tetrahydrodipicolinate -> CoA + N-Succinyl-2-L-amino-6-oxoheptanedioate | cytosol | 2.3.1.117 | WP_003388249.1 | -
Succinyldiaminopimelate transaminase | 2-Oxoglutarate + N-Succinyl-LL-2,6-diaminoheptanedioate <-> L-Glutamate + N-Succinyl-2-L-amino-6-oxoheptanedioate | cytosol | 2.6.1.17 | WP_003388285.1 or WP_035990293.1 | -
Homoserine kinase | ATP + L-Homoserine -> ADP + H+ + O-Phospho-L-homoserine | cytosol | 2.7.1.39 | WP_035989400.1 | -
Threonine synthase | H2O + O-Phospho-L-homoserine -> Phosphate + L-Threonine | cytosol | 4.2.3.1 | WP_003389280.1 or WP_035989402.1 | -
Succinyl-diaminopimelate desuccinylase | H2O + N-Succinyl-LL-2,6-diaminoheptanedioate -> LL-2,6-Diaminoheptanedioate + Succinate | cytosol | 3.5.1.18 | WP_003386130.1 or ACPT9H_RS10300 or pepV or ACPT9H_RS21080 | -
Diaminopimelate epimerase | LL-2,6-Diaminoheptanedioate <-> Meso-2,6-Diaminoheptanedioate | cytosol | 5.1.1.7 | dapF or WP_035979066.1 | -
Diaminopimelate decarboxylase | Meso-2,6-Diaminoheptanedioate + H+ -> CO2 + L-Lysine | cytosol | 4.1.1.20 | lysA or ACPT9H_RS26410 | -
Lysine decarboxylase | H+ + L-Lysine -> 1,5-Diaminopentane + CO2 | cytosol | 4.1.1.18 | WP_003390199.1 | -